Vitamin B12 metabolism in Homo sapiens
Subsystem of blankName (saracardoso/Metabolic_Models), a genome-scale metabolic model of Homo sapiens. It holds 3 reactions and 2 genes.

1. MAR08613
   2 aquacob(III)alamin + NADH → 2 cob(II)alamin + H+ + 2 H2O + NAD+  (cytosol)

2. MAR08615, EC 2.5.1.17
   cob(II)alamin + NADH ⇌ cob(I)alamin + H+ + NAD+  (mitochondria)
   Genes: MMAB or MMAA

3. MAR08616, EC 2.5.1.17
   ATP + cob(I)alamin + H+ ⇌ cobamide-coenzyme + triphosphate  (mitochondria)
   Genes: MMAB or MMAA

Genes: MMAB, MMAA